fatty acid beta-oxidation II (peroxisome) in an organism or community that the file does not name
Subsystem of output_orthofinder_from_HS (PaulineGHG/aucomana), a genome-scale metabolic model of an organism or community that the file does not name. It holds 4 reactions and 5 genes.

1. 2,3,4-saturated fatty acyl-CoA synthetase (ACYLCOASYN-RXN)
   ATP + a 2,3,4-saturated fatty acid + CoA => a 2,3,4-saturated fatty acyl CoA + diphosphate + AMP  (cytosol)
   Genes: c2209

2. enoyl-CoA hydratase (ENOYL-COA-HYDRAT-RXN)
   a (2E)-2-enoyl-CoA + H2O => a 2,3,4-saturated (3S)-3-hydroxyacyl-CoA  (cytosol)
   Genes: (c4793) or (c2886)

3. fatty oxidation complex, alpha subunit FadJ (OHACYL-COA-DEHYDROG-RXN)
   a 2,3,4-saturated (3S)-3-hydroxyacyl-CoA + NAD+ => NADH + a 2,3,4-saturated 3-oxoacyl-CoA + H+  (cytosol)
   Genes: (c4793) or (c2886)

4. beta-ketoadipyl CoA thiolase (KETOACYLCOATHIOL-RXN)
   CoA + a 2,3,4-saturated 3-oxoacyl-CoA => a 2,3,4-saturated fatty acyl CoA + acetyl-CoA  (cytosol)
   Genes: (c4792) or (c2887)